D-fructuronate degradation in Holdemania filiformis DSM 12042
Subsystem of Generated by homology with MetaCyc database (JunGeng/Microbiota-D3), a genome-scale metabolic model of Holdemania filiformis DSM 12042. It holds 4 reactions and 4 genes.

reaction | equation | compartment | EC | gene rule | PMID
MANNONOXIDOREDUCT-RXN: D-mannonate oxidoreductase;D-mannonate dehydrogenase | D-mannonate + NAD+ ⇌ (2S,3S,4S)-2,3,4,6-tetrahydroxy-5-oxohexanoate + NADH + H+ | system | 1.1.1.57 | WP_006058697.1 | -
MANNONDEHYDRAT-RXN: D-mannonate dehydratase | D-mannonate → 2-dehydro-3-deoxy-D-gluconate + H2O | system | 4.2.1.8 | WP_006058696.1 | -
DEOXYGLUCONOKIN-RXN: 2-keto-3-deoxygluconate kinase;2-dehydro-3-deoxygluconokinase;2-keto-3-deoxy-gluconate kinase;2-dehydro-3-deoxy-D-gluconate kinase;2-dehydro-3-deoxygluconate kinase | 2-dehydro-3-deoxy-D-gluconate + ATP → 2-dehydro-3-deoxy-D-gluconate 6-phosphate + ADP + H+ | system | 2.7.1.178, 2.7.1.45 | WP_006057319.1 | -
KDPGALDOL-RXN: 2-dehydro-3-deoxy-D-gluconate-6-phosphate aldolase;2-keto-3-deoxygluconate 6-phosphate aldolase;2-dehydro-3-deoxy-phosphogluconate aldolase;2-dehydro-3-deoxy-D-gluconate-6-phosphate D-glyceraldehyde-3-phosphate-lyase (pyruvate-forming) | 2-dehydro-3-deoxy-D-gluconate 6-phosphate → D-glyceraldehyde 3-phosphate + pyruvate | system | 4.1.2.55, 4.1.2.14 | WP_039863543.1 | -